161879.0 (lanl/friendlyNets): Nicotinate and nicotinamide metabolism
Organism: Corynebacterium kroppenstedtii
14 reactions and 9 genes.
The model file names no subsystems; reactions are grouped by the subsystem or pathway that their identifiers have in BiGG, VMH, KEGG or MetaCyc, so a group may be only a fragment of its pathway.

reaction | equation | compartment | EC | gene rule | PMID
rxn01669_c0: Nicotinamide-D-ribonucleotide amidohydrolase | Nicotinamide ribonucleotide + H2O ⇌ NH3 + Nicotinate ribonucleotide | cytosol | 3.5.1.42 | QRQ66067.1 | -
rxn02400_c0: Nicotinate D-ribonucleotide phosphohydrolase | Nicotinate ribonucleotide + H2O → Nicotinate D-ribonucleoside + Phosphate | cytosol | 3.1.3.5 | QRQ65679.1 or QRQ65029.1 | -
rxn01647_c0: Nicotinate D-ribonucleoside:orthophosphate ribosyltransferase | Phosphate + Nicotinate D-ribonucleoside ⇌ H+ + Niacin + Ribose 1-phosphate | cytosol | 2.4.2.1 | QRQ65208.1 | -
rxn08981_c0: nicotinic acid mononucleotide pyrophosphorylase | H2O + ATP + PRPP + Niacin → ADP + Phosphate + PPi + H+ + Nicotinate ribonucleotide | cytosol | 2.4.2.11, 6.3.4.21 | QRQ64295.1 | -
rxn02155_c0: ATP:nicotinamide-nucleotide adenylyltransferase | ATP + Nicotinate ribonucleotide ⇌ Deamido-NAD + PPi | cytosol | 2.7.7.1, 2.7.7.18 | QRQ66029.1 | -
rxn00138_c0: deamido-NAD+:ammonia ligase (AMP-forming) | ATP + NH3 + Deamido-NAD → NAD + PPi + AMP + 2 H+ | cytosol | 6.3.1.5, 6.3.5.1 | QRQ64285.1 | -
rxn01265_c0: Nicotinate D-ribonucleotide:diphosphate phosphoribosyltransferase | PPi + Nicotinate ribonucleotide ⇌ PRPP + Niacin | cytosol | 2.4.2.11 | QRQ64295.1 | -
rxn02402_c0: Nicotinate-nucleotide:pyrophosphate phosphoribosyltransferase (carboxylating) | H+ + PRPP + Quinolinate → CO2 + PPi + Nicotinate ribonucleotide | cytosol | 2.4.2.19 | - | -
rxn01646_c0: N-Ribosylnicotinamide:orthophosphate ribosyltransferase | N-Ribosylnicotinamide + Phosphate ⇌ H+ + Nicotinamide + Ribose 1-phosphate | cytosol | 2.4.2.1 | QRQ65208.1 | -
rxn00938_c0: Nicotinamide amidohydrolase | Nicotinamide + H2O → Niacin + NH3 | cytosol | 3.5.1.19, 3.5.1.4 | QRQ65019.1 | -
rxn00105_c0: ATP:nicotinamide-nucleotide adenylyltransferase | ATP + Nicotinamide ribonucleotide → NAD + PPi | cytosol | 2.7.7.1, 2.7.7.18 | QRQ66029.1 | -
rxn00077_c0: ATP:NAD+ 2'-phosphotransferase | ATP + NAD → NADP + ADP + H+ | cytosol | 2.7.1.23 | QRQ64733.1 | -
rxn05119_c0: L-aspartate:NAD+ oxidoreductase (deaminating) | NAD + L-Aspartate → NADH + 2 H+ + Iminoaspartate | cytosol | 1.4.1.21 | - | -
rxn02988_c0: glycerone phosphate:iminosuccinate alkyltransferase (cyclizing) | Iminoaspartate + Glycerone-phosphate → 2 H2O + Phosphate + Quinolinate | cytosol | 2.5.1.72 | - | -